Propanoate metabolism in an organism or community that the file does not name
Subsystem of gapfilled_cpd15500_c0 (C-CoMP-STC/GEM-mit1002), a genome-scale metabolic model of an organism or community that the file does not name. It holds 11 reactions and 14 genes.
The model file names no subsystems; reactions are grouped by the subsystem or pathway that their identifiers have in BiGG, VMH, KEGG or MetaCyc, so a group may be only a fragment of its pathway.

reaction | equation | compartment | EC | gene rule | PMID
rxn00289_c0: (2S,3R)-3-hydroxybutane-1,2,3-tricarboxylate pyruvate-lyase (succinate-forming) | Methylisocitrate <-> Pyruvate + Succinate | cytosol | 4.1.3.30 | 3023 | -
rxn00678_c0: (S)-2-Methyl-3-oxopropanoyl-CoA:pyruvate carboxyltransferase | Pyruvate + D-methylmalonyl-CoA <-> Oxaloacetate + Propionyl-CoA | cytosol | 2.1.3.1 | - | -
rxn00679_c0: propanoyl-CoA:oxaloacetate C-propanoyltransferase (thioester-hydrolysing, 1-carboxyethyl-forming) | H2O + Oxaloacetate + Propionyl-CoA -> CoA + H+ + 2-Methylcitrate | cytosol | 2.3.3.5, 4.1.3.31 | 3024 | -
rxn00670_c0: propanoyl-CoA:phosphate propanoyltransferase | Phosphate + Propionyl-CoA <-> CoA + Propionyl phosphate | cytosol | 2.3.1.-, 2.3.1.222, 2.3.1.8 | 1421 | -
rxn00985_c0: ATP:propanoate phosphotransferase | ATP + Propionate <-> ADP + Propionyl phosphate | cytosol | 2.7.2.1, 2.7.2.15 | - | -
rxn00748_c0: glycerone-phosphate phosphate-lyase (methylglyoxal-forming) | Glycerone-phosphate -> Phosphate + 2-Oxopropanal | cytosol | 4.2.3.3 | 458 or 1799 | -
rxn01832_c0: aldose reductase (methylglyoxal) | NADPH + H+ + 2-Oxopropanal <-> NADP + Acetol | cytosol | 1.1.1.- | 2377 | -
rxn00675_c0: Propionyladenylate:CoA propionyltransferase | CoA + Propionyladenylate -> AMP + H+ + Propionyl-CoA | cytosol | 6.2.1.1, 6.2.1.17 | 3404 | -
rxn00669_c0: Propanoate:CoA ligase (ADP-forming) | ATP + CoA + Propionate -> ADP + Phosphate + Propionyl-CoA | cytosol | 6.2.1.13 | 1410 | -
rxn03061_c0: (2S,3R)-3-Hydroxybutane-1,2,3-tricarboxylate hydro-lyase | Methylisocitrate <-> H2O + cis-2-Methylaconitate | cytosol | 4.2.1.99 | 362 | -
rxn01710_c0: Propane-1,3-diol:NAD+ 1-oxidoreductase | NADH + H+ + Propanal <-> NAD + Optal | cytosol | 1.1.1.1, 1.1.1.202 | 616 or 1394 or 3149 or 358 or 1446 | -